Cardiolipin Biosynthesis CL(i-12:0/a-13:0/a-15:0/i-18:0)[rac] (PW362387)

Organism: Homo sapiens
Category: Metabolic

Summary
Cardiolipin (CL) is an important component of the inner mitochondrial membrane where it constitutes about 20% of the total lipid composition. It is essential for the optimal function of numerous enzymes that are involved in mitochondrial energy metabolism (Wikipedia). Cardiolipin biosynthesis occurs mainly in the mitochondria, but there also exists an alternative synthesis route for CDP-diacylglycerol that takes place in the endoplasmic reticulum. This second route may supplement this pathway. All membrane-localized enzymes are coloured dark green in the image. First, dihydroxyacetone phosphate (or glycerone phosphate) from glycolysis is used by the cytosolic enzyme glycerol-3-phosphate dehydrogenase [NAD(+)] to synthesize sn-glycerol 3-phosphate. Second, the mitochondrial outer membrane enzyme glycerol-3-phosphate acyltransferase esterifies an acyl-group to the sn-1 position of sn-glycerol 3-phosphate to form 1-acyl-sn-glycerol 3-phosphate (lysophosphatidic acid or LPA). Third, the enzyme 1-acyl-sn-glycerol-3-phosphate acyltransferase converts LPA into phosphatidic acid (PA or 1,2-diacyl-sn-glycerol 3-phosphate) by esterifying an acyl-group to the sn-2 position of the glycerol backbone. PA is then transferred to the inner mitochondrial membrane to continue cardiolipin synthesis. Fourth, magnesium-dependent phosphatidate cytidylyltransferase catalyzes the conversion of PA into CDP-diacylglycerol. Fifth, CDP-diacylglycerol--glycerol-3-phosphate 3-phosphatidyltransferase synthesizes phosphatidylglycerophosphate (PGP). Sixth, phosphatidylglycerophosphatase and protein-tyrosine phosphatase dephosphorylates PGP to form phosphatidylglycerol (PG). Last, cardiolipin synthase catalyzes the synthesis of cardiolipin by transferring a phosphatidyl group from a second CDP-diacylglycerol to PG. It requires a divalent metal cation cofactor.

Proteins
Glycerol-3-phosphate dehydrogenase [NAD(+)], cytoplasmic (GPD1, P21695); 1-Acyl-sn-glycerol-3-phosphate acyltransferase epsilon (AGPAT5, Q9NUQ2); Phosphatidate cytidylyltransferase 2 (CDS2, O95674); CDP-diacylglycerol--glycerol-3-phosphate 3-phosphatidyltransferase, mitochondrial (PGS1, Q32NB8); Phosphatidylglycerophosphatase and protein-tyrosine phosphatase 1 (PTPMT1, Q8WUK0); Cardiolipin synthase (CRLS1, Q9UJA2); Glycerol-3-phosphate acyltransferase

Genes in the diagram
GPAM

Metabolites
Anteisotridecanoyl-CoA; CDP-DG(a-15:0/i-18:0); CDP-DG(i-12:0/a-13:0); Coenzyme A; Cytidine monophosphate; Cytidine triphosphate; Dihydroxyacetone phosphate; Glycerol 3-phosphate; Hydrogen Ion; Isododecanoyl-CoA; LysoPA(i-12:0/0:0); NAD; NADH; PA(i-12:0/a-13:0); PG(16:0/16:0); PGP(i-12:0/a-13:0); Phosphate; Pyrophosphate; Water

Reactions among these elements
1. Dihydroxyacetone phosphate + NADH => Glycerol 3-phosphate + NAD; catalyst: Glycerol-3-phosphate dehydrogenase [NAD(+)], cytoplasmic (GPD1)
2. Isododecanoyl-CoA + Glycerol 3-phosphate => Coenzyme A + LysoPA(i-12:0/0:0); catalyst: Glycerol-3-phosphate acyltransferase (GPAM)
3. LysoPA(i-12:0/0:0) + Anteisotridecanoyl-CoA => PA(i-12:0/a-13:0) + Coenzyme A; catalyst: 1-Acyl-sn-glycerol-3-phosphate acyltransferase epsilon (AGPAT5)
4. Cytidine triphosphate + PA(i-12:0/a-13:0) => Pyrophosphate + CDP-DG(i-12:0/a-13:0); catalyst: Phosphatidate cytidylyltransferase 2 (CDS2)
5. CDP-DG(i-12:0/a-13:0) + Glycerol 3-phosphate => PGP(i-12:0/a-13:0) + Cytidine monophosphate; catalyst: CDP-diacylglycerol--glycerol-3-phosphate 3-phosphatidyltransferase, mitochondrial (PGS1)

References
PMID 16678169, PMID 21173190, PMID 22409430, PMID 16460752